guanosine ribonucleotides de novo biosynthesis in an organism or community that the file does not name
Subsystem of GCA_003479805.1 (dienerlab/2026_strain_course), a genome-scale metabolic model of an organism or community that the file does not name. It holds 17 reactions and 2 genes.

1. ATP:2'-deoxy-5-hydroxymethylcytidine-5'-diphosphate phosphotransferase (rxn00107_c0), EC 2.7.4.6
   ATP + 2'-Deoxy-5-hydroxymethylcytidine-5'-diphosphate <-> ADP + 2'-Deoxy-5-hydroxymethylcytidine-5'-triphosphate  (cytosol)

2. ATP:UDP phosphotransferase (rxn00117_c0), EC 2.7.4.6
   ATP + UDP <-> ADP + UTP  (cytosol)

3. ATP:GDP phosphotransferase (rxn00237_c0), EC 2.7.4.6
   ATP + GDP <-> ADP + GTP  (cytosol)

4. ATP:nucleoside-diphosphate phosphotransferase (rxn00238_c0), EC 2.7.4.6
   ATP + NDP <-> ADP + NTP  (cytosol)

5. ATP:CDP phosphotransferase (rxn00409_c0), EC 2.7.4.6
   ATP + CDP <-> ADP + CTP  (cytosol)

6. ATP:IDP phosphotransferase (rxn00515_c0), EC 2.7.4.6
   ATP + IDP <-> ADP + ITP  (cytosol)

7. IMP:NAD+ oxidoreductase (rxn00834_c0), EC 1.1.1.205
   H2O + NAD + IMP <-> H+ + NADH + XMP  (cytosol)
   Genes: QUHV01000006_1_77

8. Xanthosine-5'-phosphate:ammonia ligase (AMP-forming) (rxn00916_c0), EC 6.3.5.2
   ATP + NH3 + XMP -> PPi + 3 H+ + AMP + GMP  (cytosol)
   Genes: QUHV01000016_1_27

9. Xanthosine-5'-phosphate:L-glutamine amido-ligase (AMP-forming) (rxn00917_c0), EC 6.3.5.2
   H2O + ATP + L-Glutamine + XMP -> PPi + 3 H+ + AMP + L-Glutamate + GMP  (cytosol)
   Genes: QUHV01000016_1_27

10. ATP:dADP phosphotransferase (rxn00839_c0), EC 2.7.4.6
   ATP + dADP <-> ADP + dATP  (cytosol)

11. ATP:dGDP phosphotransferase (rxn01353_c0), EC 2.7.4.6
   ATP + dGDP <-> ADP + dGTP  (cytosol)

12. ATP:dTDP phosphotransferase (rxn01512_c0), EC 2.7.4.6
   ATP + dTDP <-> ADP + TTP  (cytosol)

13. ATP:dCDP phosphotransferase (rxn01673_c0), EC 2.7.4.6
   ATP + dCDP <-> ADP + dCTP  (cytosol)

14. ATP:dUDP phosphotransferase (rxn01678_c0), EC 2.7.4.6
   ATP + dUDP <-> ADP + dUTP  (cytosol)

15. ATP:dIDP phosphotransferase (rxn02517_c0), EC 2.7.4.6
   ATP + dIDP <-> ADP + dITP  (cytosol)

16. 6-thioinosine 5'-monophosphate:NAD+ oxidoreductase (rxn11768_c0), EC 1.1.1.205
   H2O + NAD + 6-Thioinosine 5'-monophosphate <-> H+ + NADH + 6-Thioxanthine 5'-monophosphate  (cytosol)
   Genes: QUHV01000006_1_77

17. 6-thioxanthine 5'-monophosphate:L-glutamine amido-ligase (AMP-forming) (rxn11772_c0), EC 6.3.5.2
   H2O + ATP + L-Glutamine + 6-Thioxanthine 5'-monophosphate -> PPi + 3 H+ + AMP + L-Glutamate + 6-Thioguanosine monophosphate  (cytosol)
   Genes: QUHV01000016_1_27

Genes: QUHV01000006_1_77, QUHV01000016_1_27